Starch and sucrose metabolism in Enterobacter cloacae subsp cloacae ATCC 13047
Subsystem of AGORA2 Enterobacter cloacae subsp cloacae ATCC 13047, a genome-scale metabolic model of Enterobacter cloacae subsp cloacae ATCC 13047, version 2.01. It holds 27 reactions and 39 genes.

1. 1,4-beta-D-Glucan glucohydrolase (BGLA), EC 3.2.1.21
   cellobiose + Water -> 2 D-glucose  (cytosol)
   Genes: ECL_04162 or ECL_00048 or YP_003610565.1

2. beta-glucosidase (methyl-alpha-D-glucoside) (MADGBG), EC 3.2.1.21
   Water + alpha-Methyl-D-glucoside <-> D-glucose + methanol  (cytosol)
   Genes: ECL_00048 or ECL_04162 or YP_003610565.1

3. beta-glucosidase (MBDGBG), EC 3.2.1.21
   Water + beta-Methylglucoside <-> D-glucose + methanol  (cytosol)
   Genes: ECL_04162 or ECL_00048 or YP_003610565.1

4. Maltose phosphorylase (MLTP4), EC 2.4.1.8
   Maltose + hydrogenphosphate <-> beta D-Glucose 1-phosphate + D-glucose  (cytosol)
   Genes: ECL_01787 and ECL_01787

5. alpha,alpha-Trehalose:orthophosphate beta-D-glucosyltransferase (TREGLUDR2), EC 2.4.1.64
   hydrogenphosphate + Trehalose <-> beta D-Glucose 1-phosphate + D-glucose  (cytosol)
   Genes: ECL_01787 and ECL_01787

6. Sucrose:sucrose 1F-beta-D-fructosyltransferase (S1FBFRCTSLT)
   2 Sucrose <-> 1F-beta-D-Fructosylsucrose + D-glucose  (cytosol)
   Genes: YP_003613212.1 or ECL_02722

7. beta-glucoside kinase, cellobiose kinase (CELLBK)
   ATP + cellobiose -> 6-Phospho-beta-D-glucosyl-(1,4)-D-glucose + ADP + proton  (cytosol)
   Genes: YP_003613022.1 or ECL_02530

8. beta-fructofuranosidase (FFSD), EC 3.2.1.26
   Water + Sucrose 6-phosphate -> D-Fructose + D-Glucose 6-phosphate  (cytosol)

9. alpha,alpha-trehalose-phosphate synthase (UDP-forming) (TRE6PS), EC 2.4.1.15
   D-Glucose 6-phosphate + UDPglucose -> proton + alpha,alpha-Trehalose 6-phosphate + UDP  (cytosol)
   Genes: ECL_01398

10. trehalose-6-phosphate hydrolase (TRE6PH), EC 3.2.1.93
   Water + alpha,alpha-Trehalose 6-phosphate -> D-Glucose 6-phosphate + D-glucose  (cytosol)
   Genes: YP_003611170.1 or ECL_00657

11. trehalose-phosphatase (TRE6PP), EC 3.1.3.12
   Water + alpha,alpha-Trehalose 6-phosphate -> hydrogenphosphate + Trehalose  (cytosol)
   Genes: YP_003611906.1 or ECL_01397

12. maltose trehalose isomerase (MTI), EC 5.4.99.16
   Trehalose <-> Maltose  (cytosol)
   Genes: YP_003612550.1 or ECL_02049

13. Amylomaltase (maltotriose) (AMALT1), EC 2.4.1.25
   Maltose + maltotriose -> D-glucose + Maltotetraose  (cytosol)
   Genes: ECL_04780

14. Amylomaltase (maltotetraose) (AMALT2), EC 2.4.1.25
   Maltose + Maltotetraose -> D-glucose + maltopentaose  (cytosol)
   Genes: ECL_04780

15. Amylomaltase (maltopentaose) (AMALT3), EC 2.4.1.25
   Maltose + maltopentaose -> D-glucose + Maltohexaose  (cytosol)
   Genes: ECL_04780

16. Amylomaltase (maltohexaose) (AMALT4), EC 2.4.1.25
   Maltose + Maltohexaose -> D-glucose + maltoheptaose  (cytosol)
   Genes: ECL_04780

17. Maltodextrin phosphorylase (maltoheptaose) (MLTP3), EC 2.4.1.1
   maltoheptaose + hydrogenphosphate <-> D-Glucose 1-phosphate + Maltohexaose  (cytosol)
   Genes: ECL_04781 or YP_003615257.1

18. 3 phospho D glyceroyl phosphate alpha D glucose 1 phosphate 6 phosphotransferase (G16BPS)
   3-Phospho-D-glyceroyl phosphate + D-Glucose 1-phosphate <-> 3-Phospho-D-glycerate + Alpha-D-Glucose 1,6-bisphosphate  (cytosol)
   Genes: ECL_05061 or YP_003615532.1 or YP_003612916.1

19. Maltodextrin phosphorylase (maltopentaose) (MLTP1), EC 2.4.1.1
   maltopentaose + hydrogenphosphate <-> D-Glucose 1-phosphate + Maltotetraose  (cytosol)
   Genes: ECL_04781 or YP_003615257.1

20. Maltodextrin phosphorylase (maltohexaose) (MLTP2), EC 2.4.1.1
   Maltohexaose + hydrogenphosphate <-> D-Glucose 1-phosphate + maltopentaose  (cytosol)
   Genes: ECL_04781 or YP_003615257.1

21. Alpha-Glucosidase (MALT), EC 3.2.1.20
   Water + Maltose -> 2 D-glucose  (cytosol)
   Genes: (ECL_02902 or YP_003615577.1) or (ECL_01159 or YP_003611669.1) or (YP_003613485.1 or ECL_03000)

22. maltose O-acetyltransferase (MALTATr), EC 2.3.1.79
   Acetyl-CoA + Maltose <-> Acetyl-maltose + Coenzyme A  (cytosol)
   Genes: ECL_01230 or YP_003611740.1

23. Alpha, Alpha-Trehalase (TREH), EC 3.2.1.28
   Water + Trehalose -> 2 D-glucose  (cytosol)
   Genes: (YP_003615391.1 or YP_003612029.1 or ECL_01521) or ECL_04918

24. glycogen synthase (ADPGlc) (GLCS1), EC 2.4.1.21
   ADP alpha-D-glucoside(2-) -> ADP + Glycogen + proton  (cytosol)
   Genes: ECL_04791

25. glycogen phosphorylase (GLCP)
   Glycogen + hydrogenphosphate -> D-Glucose 1-phosphate  (cytosol)
   Genes: (ECL_04781 or YP_003615257.1) or ECL_04790

26. maltose-6-phosphate hydrolase (MALT6PH), EC 3.2.1.122
   Water + Maltose 6-phosphate -> D-Glucose 6-phosphate + D-glucose  (cytosol)
   Genes: ECL_03868 or ECL_00020 or YP_003610537.1

27. UDPglucose Pyrophosphohydrolase (UDPGP), EC 3.6.1.45, 3.6.1.8, 3.6.1.9
   Water + UDPglucose -> D-Glucose 1-phosphate + 2 proton + UMP  (cytosol)
   Genes: ECL_01250